# Cardiolipin Biosynthesis CL(a-13:0/16:0/i-22:0/a-25:0) (SMP0234872)

Organism: Homo sapiens
Category: Metabolite Pathway / Metabolic

## Description
Cardiolipin (CL) is an important component of the inner mitochondrial membrane where it constitutes about 20% of the total lipid composition. It is essential for the optimal function of numerous enzymes that are involved in mitochondrial energy metabolism (Wikipedia). Cardiolipin biosynthesis occurs mainly in the mitochondria, but there also exists an alternative synthesis route for CDP-diacylglycerol that takes place in the endoplasmic reticulum. This second route may supplement this pathway. All membrane-localized enzymes are coloured dark green in the image. First, dihydroxyacetone phosphate (or glycerone phosphate) from glycolysis is used by the cytosolic enzyme glycerol-3-phosphate dehydrogenase [NAD(+)] to synthesize sn-glycerol 3-phosphate. Second, the mitochondrial outer membrane enzyme glycerol-3-phosphate acyltransferase esterifies an acyl-group to the sn-1 position of sn-glycerol 3-phosphate to form 1-acyl-sn-glycerol 3-phosphate (lysophosphatidic acid or LPA). Third, the enzyme 1-acyl-sn-glycerol-3-phosphate acyltransferase converts LPA into phosphatidic acid (PA or 1,2-diacyl-sn-glycerol 3-phosphate) by esterifying an acyl-group to the sn-2 position of the glycerol backbone. PA is then transferred to the inner mitochondrial membrane to continue cardiolipin synthesis. Fourth, magnesium-dependent phosphatidate cytidylyltransferase catalyzes the conversion of PA into CDP-diacylglycerol. Fifth, CDP-diacylglycerol--glycerol-3-phosphate 3-phosphatidyltransferase synthesizes phosphatidylglycerophosphate (PGP). Sixth, phosphatidylglycerophosphatase and protein-tyrosine phosphatase dephosphorylates PGP to form phosphatidylglycerol (PG). Last, cardiolipin synthase catalyzes the synthesis of cardiolipin by transferring a phosphatidyl group from a second CDP-diacylglycerol to PG. It requires a divalent metal cation cofactor.

## Reactions among these elements
1. Dihydroxyacetone phosphate + NADH => Glycerol 3-phosphate + NAD; enzyme: Glycerol-3-phosphate dehydrogenase [NAD(+)], cytoplasmic (GPD1)
2. Anteisotridecanoyl-CoA + Glycerol 3-phosphate => Coenzyme A + LysoPA(a-13:0/0:0); enzyme: Glycerol-3-phosphate acyltransferase (GPAM)

## Proteins
Glycerol-3-phosphate dehydrogenase [NAD(+)], cytoplasmic (GPD1, P21695); 1-Acyl-sn-glycerol-3-phosphate acyltransferase epsilon (AGPAT5, Q9NUQ2); Phosphatidate cytidylyltransferase 2 (CDS2, O95674); CDP-diacylglycerol--glycerol-3-phosphate 3-phosphatidyltransferase, mitochondrial (PGS1, Q32NB8); Phosphatidylglycerophosphatase and protein-tyrosine phosphatase 1 (PTPMT1, Q8WUK0); Cardiolipin synthase (CRLS1, Q9UJA2); Glycerol-3-phosphate acyltransferase

## Genes in the diagram
GPAM

## Metabolites
Anteisotridecanoyl-CoA; CDP-DG(i-22:0/a-25:0); Coenzyme A; Cytidine monophosphate; Cytidine triphosphate; Dihydroxyacetone phosphate; Glycerol 3-phosphate; Hydrogen Ion; LysoPA(a-13:0/0:0); NAD; NADH; PG(16:0/16:0); Phosphate; Pyrophosphate; Water

## References
PMID 16678169, PMID 21173190, PMID 22409430, PMID 16460752, PMID 24549054, PMID 7772607, PMID 14702039, PMID 17974005